N-Glycan Degradation in an organism or community that the file does not name
Subsystem of BC05_53 (blhansen/GEM_method_review), a genome-scale metabolic model of an organism or community that the file does not name. It holds 8 reactions and 10 genes.
The model file names no subsystems; reactions are grouped by the subsystem or pathway that their identifiers have in BiGG, VMH, KEGG or MetaCyc, so a group may be only a fragment of its pathway.

- H2O + PA6 → L-fucose + de-Fuc form of PA6 in the lysosome. alpha-fucosidase, lysosomal, encoded by HGNC:4006.
- H2O + de-Fuc form of PA6 → protein-linked asparagine residue (N-glycosylation site) + de-Fuc form of PA6 (w/o peptide linkage) in the lysosome. glycosylasparaginase, lysosomal, encoded by HGNC:318.
- H2O + de-Fuc form of PA6 (w/o peptide linkage) → aldehydo-N-acetyl-D-glucosamine + de-Fuc, reducing GlcNAc removed form of PA6 (w/o peptide linkage) in the lysosome. endo-beta-N-acetylglucosaminidase, lysosomal, no gene assigned.
- 2 H2O + de-Fuc, reducing GlcNAc removed form of PA6 (w/o peptide linkage) → 2 N-acetylneuraminate + de-Fuc, reducing GlcNAc removed, de-Sia form of PA6 (w/o peptide linkage) in the lysosome. sialidase, lysosomal, encoded by HGNC:4122 and HGNC:4298 and HGNC:7758 and HGNC:9251.
- 2 H2O + de-Fuc, reducing GlcNAc removed, de-Sia form of PA6 (w/o peptide linkage) → 2 D-galactose + de-Fuc, reducing GlcNAc removed, de-Sia, de-Gal form of PA6 (w/o peptide linkage) in the lysosome. beta-galactosidase, lysosomal, encoded by (HGNC:4122 and HGNC:4298 and HGNC:7758 and HGNC:9251) or (HGNC:4298 and HGNC:9251).
- 2 H2O + de-Fuc, reducing GlcNAc removed, de-Sia, de-Gal form of PA6 (w/o peptide linkage) → 2 aldehydo-N-acetyl-D-glucosamine + (alpha-D-mannosyl)2-beta-D-mannosyl-N-acetylglucosamine in the lysosome. beta-N-acetylhexosaminidase, lysosomal, encoded by (HGNC:4878 and HGNC:4879) or HGNC:4878 or HGNC:4879.
- 2 H2O + (alpha-D-mannosyl)2-beta-D-mannosyl-N-acetylglucosamine → 2 D-mannose + beta-1,4-mannose-N-acetylglucosamine in the lysosome. alpha-mannosidase, lysosomal, encoded by HGNC:6826.
- H2O + beta-1,4-mannose-N-acetylglucosamine → aldehydo-N-acetyl-D-glucosamine + D-mannose in the lysosome. beta-mannosidase, lysosomal, encoded by HGNC:6831.